One subsystem of output_orthofinder_from_LF82 (PaulineGHG/aucomana), a genome-scale metabolic model of an organism or community that the file does not name: 7 reactions and 4 genes.

1. ribonuclease P protein component
   a tRNA precursor with a 5' extension and a short 3' extension + H2O -> a tRNA precursor with a short 3' extension + a tRNA fragment  (cytosol)
   Genes: UTI89_C4255

2. ribonuclease PH
   a tRNA precursor with a short 3' extension + phosphate -> an uncharged tRNA + a ribonucleoside diphosphate  (cytosol)
   Genes: UTI89_C4187

3. ribonuclease D
   a tRNA precursor with a short 3' extension -> an uncharged tRNA + a nucleoside 5'-monophosphate  (cytosol)
   Genes: UTI89_C1998

4. ribonuclease E
   a polycistronic tRNA precursor + H2O -> a tRNA precursor with a 5' extension and a long 3' trailer + a polycistronic tRNA precursor  (cytosol)
   Genes: UTI89_C1209

5. ribonuclease E
   a polycistronic tRNA precursor + H2O -> a tRNA precursor with a 5' extension and a short 3' extension + a polycistronic tRNA precursor  (cytosol)
   Genes: UTI89_C1209

6. ribonuclease PH
   a tRNA precursor with a 5' extension and a short 3' extension + phosphate -> a tRNA precursor with a 5' extension + a ribonucleoside diphosphate  (cytosol)
   Genes: UTI89_C4187

7. ribonuclease D
   a tRNA precursor with a 5' extension and a short 3' extension -> a tRNA precursor with a 5' extension + a ribonucleoside 5'-monophosphate  (cytosol)
   Genes: UTI89_C1998

Genes: UTI89_C4255, UTI89_C1209, UTI89_C4187, UTI89_C1998

Subsystem: tRNA processing